One subsystem of Bacillus_subtilis_subsp._subtilis_str._168_SEED_model (yw595/SEED), a genome-scale metabolic model of Bacillus subtilis subsp. subtilis str. 168: 18 reactions and 6 genes.
The model file names no subsystems; reactions are grouped by the subsystem or pathway that their identifiers have in BiGG, VMH, KEGG or MetaCyc, so a group may be only a fragment of its pathway.

1. Hexanoyl-CoA:acetyl-CoA C-acyltransferase, EC 2.3.1.16
   Acetyl-CoA + Hexanoyl-CoA <=> CoA + 3-Oxooctanoyl-CoA  (cytosol)
   Genes: (peg.3288) or (peg.1035) or (peg.2421)

2. (S)-Hydroxyoctanoyl-CoA:NAD+ oxidoreductase, EC 1.1.1.35
   NAD + (S)-Hydroxyoctanoyl-CoA <=> NADH + H+ + 3-Oxooctanoyl-CoA  (cytosol)
   Genes: peg.3289

3. (S)-3-Hydroxytetradecanoyl-CoA hydro-lyase, EC 4.2.1.17
   (S)-3-Hydroxytetradecanoyl-CoA <=> H2O + (2E)-Tetradecenoyl-CoA  (cytosol)
   Genes: (peg.1719) or (peg.2857)

4. (S)-3-Hydroxyhexadecanoyl-CoA:NAD+ oxidoreductase, EC 1.1.1.35
   NAD + (S)-3-Hydroxyhexadecanoyl-CoA <=> NADH + H+ + 3-Oxopalmitoyl-CoA  (cytosol)
   Genes: peg.3289

5. myristoyl-CoA:acetylCoA C-myristoyltransferase, EC 2.3.1.16
   Acetyl-CoA + Myristoyl-CoA <=> CoA + 3-Oxopalmitoyl-CoA  (cytosol)
   Genes: (peg.3288) or (peg.1035) or (peg.2421)

6. Lauroyl-CoA:acetyl-CoA C-acyltransferase, EC 2.3.1.16
   Acetyl-CoA + Lauroyl-CoA <=> CoA + 3-Oxotetradecanoyl-CoA  (cytosol)
   Genes: (peg.3288) or (peg.1035) or (peg.2421)

7. (S)-3-Hydroxytetradecanoyl-CoA:NAD+ oxidoreductase, EC 1.1.1.35
   NAD + (S)-3-Hydroxytetradecanoyl-CoA <=> NADH + H+ + 3-Oxotetradecanoyl-CoA  (cytosol)
   Genes: peg.3289

8. (S)-3-Hydroxydodecanoyl-CoA:NAD+ oxidoreductase, EC 1.1.1.35
   NAD + (S)-3-Hydroxydodecanoyl-CoA <=> NADH + H+ + 3-Oxododecanoyl-CoA  (cytosol)
   Genes: peg.3289

9. Decanoyl-CoA:acetyl-CoA C-acyltransferase, EC 2.3.1.16
   Acetyl-CoA + Decanoyl-CoA <=> CoA + 3-Oxododecanoyl-CoA  (cytosol)
   Genes: (peg.3288) or (peg.1035) or (peg.2421)

10. (S)-Hydroxydecanoyl-CoA:NAD+ oxidoreductase, EC 1.1.1.35
   NAD + (S)-Hydroxydecanoyl-CoA <=> NADH + H+ + 3-Oxodecanoyl-CoA  (cytosol)
   Genes: peg.3289

11. Octanoyl-CoA:acetyl-CoA C-acyltransferase, EC 2.3.1.16
   Acetyl-CoA + Octanoyl-CoA <=> CoA + 3-Oxodecanoyl-CoA  (cytosol)
   Genes: (peg.3288) or (peg.1035) or (peg.2421)

12. (S)-Hydroxyhexanoyl-CoA hydro-lyase, EC 4.2.1.17
   (S)-Hydroxyhexanoyl-CoA <=> H2O + (2E)-Hexenoyl-CoA  (cytosol)
   Genes: (peg.1719) or (peg.2857)

13. (S)-Hydroxydecanoyl-CoA hydro-lyase, EC 4.2.1.17
   (S)-Hydroxydecanoyl-CoA <=> H2O + (2E)-Decenoyl-CoA  (cytosol)
   Genes: (peg.1719) or (peg.2857)

14. Acetyl-CoA:acetyl-CoA C-acetyltransferase, EC 2.3.1.9
   Acetyl-CoA + Butyryl-CoA <=> CoA + 3-Oxohexanoyl-CoA  (cytosol)
   Genes: (peg.3288) or (peg.1035) or (peg.2421)

15. (S)-Hydroxyhexanoyl-CoA:NAD+ oxidoreductase, EC 1.1.1.35
   NAD + (S)-Hydroxyhexanoyl-CoA <=> NADH + H+ + 3-Oxohexanoyl-CoA  (cytosol)
   Genes: peg.3289

16. (S)-3-Hydroxyhexadecanoyl-CoA hydro-lyase, EC 4.2.1.17
   (S)-3-Hydroxyhexadecanoyl-CoA <=> H2O + (2E)-Hexadecenoyl-CoA  (cytosol)
   Genes: (peg.1719) or (peg.2857)

17. (S)-3-Hydroxydodecanoyl-CoA hydro-lyase, EC 4.2.1.17
   (S)-3-Hydroxydodecanoyl-CoA <=> H2O + (2E)-Dodecenoyl-CoA  (cytosol)
   Genes: (peg.1719) or (peg.2857)

18. (S)-Hydroxyoctanoyl-CoA hydro-lyase, EC 4.2.1.17
   (S)-Hydroxyoctanoyl-CoA <=> H2O + (2E)-Octenoyl-CoA  (cytosol)
   Genes: (peg.1719) or (peg.2857)

Subsystem: Fatty acid elongation